Carbon fixation in photosynthetic organisms in Heyndrickxia coagulans DSM 1 = ATCC 7050
Subsystem of 1121088.10 (emmamglass/ProbioticsAndWomensHealth), a genome-scale metabolic model of Heyndrickxia coagulans DSM 1 = ATCC 7050. It holds 3 reactions and 5 genes.
The model file names no subsystems; reactions are grouped by the subsystem or pathway that their identifiers have in BiGG, VMH, KEGG or MetaCyc, so a group may be only a fragment of its pathway.
The model names genes by KEGG entries, such as bcoa:BF29_547. These are probably homologs, not this organism's own genes.

1. Transketolase, Putative, EC 2.2.1.1
   D-fructose-6-phosphate + Glyceraldehyde3-phosphate ⇌ D-Xylulose5-phosphate + D-Erythrose4-phosphate  (cytosol)
   Genes: bcoa:BF29_547 or apv:Apar_0129

2. Sedoheptulose 1,7-Bisphosphate D-Glyceraldehyde-3-Phosphate-Lyase, EC 4.1.2.-, 4.1.2.13
   D-Erythrose4-phosphate + Glycerone-phosphate ⇌ Sedoheptulose 1,7-bisphosphate  (cytosol)
   Genes: bcoa:BF29_2078 or bcoa:BF29_1685

3. D-fructose-6-phosphate D-erythrose-4-phosphate-lyase (adding phosphate, acetyl-phosphate-forming), EC 4.1.2.22
   6-O-phosphonato-beta-D-fructofuranose + Phosphate → H2O + Acetylphosphate + D-Erythrose4-phosphate  (cytosol)
   Genes: bag:Bcoa_1341